KBase model GCF_000185905.1: Glycine, serine and threonine metabolism
Organism: Mesorhizobium ciceri biovar biserrulae WSM1271
29 reactions and 54 genes.
The model file names no subsystems; reactions are grouped by the subsystem or pathway that their identifiers have in BiGG, VMH, KEGG or MetaCyc, so a group may be only a fragment of its pathway.

1. ATP:L-aspartate 4-phosphotransferase (rxn00337_c0), EC 2.7.2.4
   ATP + L-Aspartate ⇌ ADP + 4-Phospho-L-aspartate  (cytosol)
   Genes: Mesci_1612

2. L-Aspartate-4-semialdehyde:NADP+ oxidoreductase (phosphorylating) (rxn01643_c0), EC 1.2.1.11
   NADPH + H+ + 4-Phospho-L-aspartate → NADP + Phosphate + L-Aspartate4-semialdehyde  (cytosol)
   Genes: Mesci_0935

3. L-Homoserine:NAD+ oxidoreductase (rxn01301_c0), EC 1.1.1.3
   NAD + L-Homoserine ⇌ NADH + H+ + L-Aspartate4-semialdehyde  (cytosol)
   Genes: Mesci_4216

4. L-Homoserine:NADP+ oxidoreductase (rxn01302_c0), EC 1.1.1.3
   NADP + L-Homoserine ⇌ NADPH + H+ + L-Aspartate4-semialdehyde  (cytosol)
   Genes: Mesci_4216

5. ATP:(R)-glycerate 3-phosphotransferase (rxn01102_c0), EC 2.7.1.31
   ATP + Glycerate ⇌ ADP + H+ + 3-Phosphoglycerate  (cytosol)
   Genes: Mesci_0361

6. 3-Phospho-D-glycerate:NAD+ 2-oxidoreductase (rxn01101_c0), EC 1.1.1.95
   NAD + 3-Phosphoglycerate ⇌ NADH + H+ + 3-Phosphonooxypyruvate  (cytosol)
   Genes: Mesci_1304 and Mesci_6404 and Mesci_5287 and Mesci_0071 and Mesci_1660 and Mesci_0347

7. 3-Phosphoserine:2-oxoglutarate aminotransferase (rxn02914_c0), EC 2.6.1.52
   2-Oxoglutarate + phosphoserine ⇌ L-Glutamate + 3-Phosphonooxypyruvate  (cytosol)
   Genes: Mesci_1303

8. Sarcosine:oxygen oxidoreductase (demethylating) (rxn00433_c0), EC 1.5.3.1
   H2O + O2 + Sarcosine → H2O2 + Glycine + Formaldehyde  (cytosol)
   Genes: Mesci_0277 and Mesci_5157 and Mesci_3337 and Mesci_2591 and Mesci_5161 and Mesci_0279 and Mesci_1816 and Mesci_3339 and Mesci_1813 and Mesci_5159

9. 5,10-Methylenetetrahydrofolate:glycine hydroxymethyltransferase (rxn00692_c0), EC 2.1.2.1
   H2O + Glycine + 5-10-Methylenetetrahydrofolate ⇌ L-Serine + Tetrahydrofolate  (cytosol)
   Genes: Mesci_5634 and Mesci_2043 and Mesci_4481

10. L-serine ammonia-lyase (rxn00165_c0), EC 4.2.1.13, 4.3.1.17, 4.3.1.19
   L-Serine → NH3 + Pyruvate  (cytosol)
   Genes: Mesci_4002

11. L-serine hydro-lyase [adding 1-C-(indol-3-yl)glycerol 3-phosphate; L-tryptophan and glyceraldehyde-3-phosphate-forming] (rxn01964_c0), EC 4.2.1.20
   L-Serine + Indoleglycerol phosphate → H2O + L-Tryptophan + Glyceraldehyde3-phosphate  (cytosol)
   Genes: Mesci_0450 and Mesci_0451

12. S-aminomethyldihydrolipoylprotein:(6S)-tetrahydrofolate aminomethyltransferase (ammonia-forming) (rxn06600_c0), EC 2.1.2.10
   Tetrahydrofolate + S-Aminomethyldihydrolipoylprotein → NH3 + 5-10-Methylenetetrahydrofolate + Dihydrolipolprotein  (cytosol)
   Genes: Mesci_4178 and Mesci_4179 and Mesci_3401

13. dihydrolipoylprotein:NAD+ oxidoreductase (rxn06493_c0), EC 1.8.1.4
   NAD + Dihydrolipolprotein ⇌ NADH + H+ + Lipoylprotein  (cytosol)
   Genes: (Mesci_4180 and Mesci_4179) or Mesci_4179

14. glycine:lipoylprotein oxidoreductase (decarboxylating and acceptor-aminomethylating) (rxn06377_c0), EC 1.4.4.2
   Glycine + H+ + Lipoylprotein → CO2 + S-Aminomethyldihydrolipoylprotein  (cytosol)
   Genes: Mesci_4180

15. Succinyl-CoA:glycine C-succinyl-transferase(decarboxylating) (rxn00599_c0), EC 2.3.1.37
   Glycine + H+ + Succinyl-CoA → CoA + CO2 + 5-Aminolevulinate  (cytosol)
   Genes: Mesci_5952

16. L-threonine acetaldehyde-lyase (glycine-forming) (rxn00541_c0), EC 4.1.2.5
   L-Threonine ⇌ Glycine + Acetaldehyde  (cytosol)
   Genes: Mesci_1876

17. Acetyl-CoA:glycine C-acetyltransferase (rxn00274_c0), EC 2.3.1.29
   Acetyl-CoA + Glycine ⇌ CoA + L-2-Amino-acetoacetate  (cytosol)
   Genes: Mesci_4553

18. L-Threonine:NAD+ oxidoreductase (rxn01068_c0), EC 1.1.1.103
   NAD + L-Threonine ⇌ NADH + H+ + L-2-Amino-acetoacetate  (cytosol)
   Genes: Mesci_5638 and Mesci_4552

19. D-Glycerate:NADP+ 2-oxidoreductase (rxn01013_c0), EC 1.1.1.79, 1.1.1.81
   NADP + Glycerate ⇌ NADPH + H+ + Hydroxypyruvate  (cytosol)
   Genes: Mesci_2042 and Mesci_0006

20. D-Glycerate:NAD+ 2-oxidoreductase (rxn01011_c0), EC 1.1.1.26, 1.1.1.29, 1.1.1.81
   NAD + Glycerate ⇌ NADH + H+ + Hydroxypyruvate  (cytosol)
   Genes: Mesci_2042 and Mesci_0006

21. ATP:L-homoserine O-phosphotransferase (rxn01300_c0), EC 2.7.1.39
   ATP + L-Homoserine ⇌ ADP + H+ + O-Phospho-L-homoserine  (cytosol)
   Genes: Mesci_5239 and Mesci_5016 and Mesci_0682

22. O-phospho-L-homoserine phosphate-lyase (adding water;L-threonine-forming) (rxn01069_c0), EC 4.2.3.1, 4.2.99.2
   H2O + O-Phospho-L-homoserine → Phosphate + L-Threonine  (cytosol)
   Genes: Mesci_5007

23. L-threonine ammonia-lyase (2-oxobutanoate-forming) (rxn00737_c0), EC 4.3.1.19
   L-Threonine → NH3 + 2-Oxobutyrate  (cytosol)
   Genes: Mesci_2505 or Mesci_3525

24. O-phospho-L-serine phosphohydrolase (rxn00420_c0), EC 3.1.3.3
   H2O + phosphoserine → Phosphate + L-Serine  (cytosol)
   Genes: Mesci_3229

25. L-cystathionine cysteine-lyase (deaminating; 2-oxobutanoate-forming) (rxn00742_c0), EC 4.4.1.1
   H2O + Cystathionine → NH3 + L-Cysteine + 2-Oxobutyrate  (cytosol)
   Genes: Mesci_3140 and Mesci_0840

26. choline dehydrogenase (rxn10770_c0), EC 1.1.1.1
   NAD + Choline ⇌ NADH + H+ + Betaine aldehyde  (cytosol)
   Genes: Mesci_2610 and Mesci_4923 and Mesci_2629 and Mesci_6334

27. p-cumic alcohol:NAD+ oxidoreductase (rxn01867_c0), EC 1.2.1.8
   H2O + NAD + Betaine aldehyde → NADH + 2 H+ + BET  (cytosol)
   Genes: Mesci_4924 and Mesci_0274

28. Trimethylaminoacetate:L-homosysteine S-methyltransferase (rxn02028_c0), EC 2.1.1.5
   Homocysteine + BET → L-Methionine + Dimethylglycine  (cytosol)
   Genes: Mesci_3387

29. p-Cumic alcohol:NADP+ oxidoreductase (rxn01868_c0), EC 1.2.1.8
   H2O + NADP + Betaine aldehyde → NADPH + 2 H+ + BET  (cytosol)
   Genes: Mesci_4924 and Mesci_0274